# Cardiolipin Biosynthesis CL(10:0/13:0/14:0/25:0) (SMP0177001, PW178693)

Organism: Homo sapiens
Category: Metabolic

## Summary
Cardiolipin (CL) is an important component of the inner mitochondrial membrane where it constitutes about 20% of the total lipid composition. It is essential for the optimal function of numerous enzymes that are involved in mitochondrial energy metabolism (Wikipedia). Cardiolipin biosynthesis occurs mainly in the mitochondria, but there also exists an alternative synthesis route for CDP-diacylglycerol that takes place in the endoplasmic reticulum. This second route may supplement this pathway. All membrane-localized enzymes are coloured dark green in the image. First, dihydroxyacetone phosphate (or glycerone phosphate) from glycolysis is used by the cytosolic enzyme glycerol-3-phosphate dehydrogenase [NAD(+)] to synthesize sn-glycerol 3-phosphate. Second, the mitochondrial outer membrane enzyme glycerol-3-phosphate acyltransferase esterifies an acyl-group to the sn-1 position of sn-glycerol 3-phosphate to form 1-acyl-sn-glycerol 3-phosphate (lysophosphatidic acid or LPA). Third, the enzyme 1-acyl-sn-glycerol-3-phosphate acyltransferase converts LPA into phosphatidic acid (PA or 1,2-diacyl-sn-glycerol 3-phosphate) by esterifying an acyl-group to the sn-2 position of the glycerol backbone. PA is then transferred to the inner mitochondrial membrane to continue cardiolipin synthesis. Fourth, magnesium-dependent phosphatidate cytidylyltransferase catalyzes the conversion of PA into CDP-diacylglycerol. Fifth, CDP-diacylglycerol--glycerol-3-phosphate 3-phosphatidyltransferase synthesizes phosphatidylglycerophosphate (PGP). Sixth, phosphatidylglycerophosphatase and protein-tyrosine phosphatase dephosphorylates PGP to form phosphatidylglycerol (PG). Last, cardiolipin synthase catalyzes the synthesis of cardiolipin by transferring a phosphatidyl group from a second CDP-diacylglycerol to PG. It requires a divalent metal cation cofactor.

## Reactions among these elements
1. Dihydroxyacetone phosphate + NADH => Glycerol 3-phosphate + NAD; catalysed by Glycerol-3-phosphate dehydrogenase [NAD(+)], cytoplasmic (GPD1)
2. Decanoyl-CoA + Glycerol 3-phosphate => Coenzyme A + LysoPA(10:0/0:0); catalysed by Glycerol-3-phosphate acyltransferase (GPAM), glycerol-3-phosphate acyltransferase
3. LysoPA(10:0/0:0) + Tridecanoyl-CoA => Coenzyme A + PA(10:0/13:0); catalysed by 1-Acyl-sn-glycerol-3-phosphate acyltransferase epsilon

## Proteins
Glycerol-3-phosphate dehydrogenase [NAD(+)], cytoplasmic (GPD1, P21695); 1-Acyl-sn-glycerol-3-phosphate acyltransferase epsilon (AGPAT5, Q9NUQ2); Phosphatidate cytidylyltransferase 2 (CDS2, O95674); CDP-diacylglycerol--glycerol-3-phosphate 3-phosphatidyltransferase, mitochondrial (PGS1, Q32NB8); Phosphatidylglycerophosphatase and protein-tyrosine phosphatase 1 (PTPMT1, Q8WUK0); Cardiolipin synthase (CRLS1, Q9UJA2); Glycerol-3-phosphate acyltransferase

## Genes in the diagram
GPAM

## Metabolites
Coenzyme A; Cytidine monophosphate; Cytidine triphosphate; Decanoyl-CoA; Dihydroxyacetone phosphate; Glycerol 3-phosphate; Hydrogen Ion; LysoPA(10:0/0:0); NAD; NADH; PA(10:0/13:0); PG(16:0/16:0); Phosphate; Pyrophosphate; Tridecanoyl-CoA; Water

## References
PMID 16678169, PMID 21173190, PMID 22409430, PMID 18238778, PMID 24549054, PMID 7772607, PMID 14702039, PMID 17974005